One subsystem of Path2Models BMID000000140592, a genome-scale metabolic model of Roseburia hominis (strain DSM 16839 / NCIMB 14029 / A2-183): 2 reactions and 1 gene.
The model assigns no subsystems; reactions are grouped by the KEGG pathway of their KEGG reaction, so a group may be only a fragment of its pathway. Arrows are two-way because the pipeline did not curate directions.

1. trans-3-Chloro-2-propene-1-ol:NAD+ oxidoreductase, EC 1.1.1.1
   H(+) + NADH(2-) + trans-3-Chloroallyl aldehyde <-> 3-chloroprop-2-en-1-ol + NAD(+)  (intracellular)
   Genes: RHOM_RS16090

2. cis-3-chloro-2-propene-1-ol:NAD+ oxidoreductase, EC 1.1.1.1
   H(+) + NADH(2-) + cis-3-Chloroallyl aldehyde <-> cis-3-chloroprop-2-en-1-ol + NAD(+)  (intracellular)
   Genes: RHOM_RS16090

Subsystem: Chloroalkane and chloroalkene degradation